Thiamine metabolism in Bacteroides ovatus SD CC 2a
Subsystem of AGORA 1.03 Bacteroides ovatus SD CC 2a, a genome-scale metabolic model of Bacteroides ovatus SD CC 2a. It holds 8 reactions and 11 genes.

1. 4-amino-5-hydroxymethyl-2-methylpyrimidine synthetase
   5-amino-1-(5-phospho-D-ribosyl)imidazole + H2O -> 4-Amino-5-hydroxymethyl-2-methylpyrimidine + glycolaldehyde + 0.5 O2 + phosphate  (cytosol)
   Genes: 702444.3.peg.643 and 702444.3.peg.644

2. hydroxymethylpyrimidine kinase (ATP), EC 2.7.1.49
   4-Amino-5-hydroxymethyl-2-methylpyrimidine + ATP -> 4-Amino-2-methyl-5-phosphomethylpyrimidine + ADP + H+  (cytosol)
   Genes: 702444.3.peg.4041

3. phosphomethylpyrimidine kinase, EC 2.7.4.7
   4-Amino-2-methyl-5-phosphomethylpyrimidine + ATP -> 2-Methyl-4-amino-5-hydroxymethylpyrimidine diphosphate + ADP  (cytosol)
   Genes: 702444.3.peg.4041

4. thiamine-phosphate diphosphorylase, EC 2.5.1.3
   2-Methyl-4-amino-5-hydroxymethylpyrimidine diphosphate + 4-Methyl-5-(2-phosphoethyl)-thiazole + H+ -> Diphosphate + Thiamin monophosphate  (cytosol)
   Genes: 702444.3.peg.641 or 702444.3.peg.647

5. thiamine-phosphate kinase, EC 2.7.4.16
   ATP + Thiamin monophosphate -> ADP + Thiamine diphosphate  (cytosol)
   Genes: 702444.3.peg.4340

6. 4-amino-2-methyl-5-phosphomethylpyrimidine synthetase
   5-amino-1-(5-phospho-D-ribosyl)imidazole + H2O + NAD+ -> 4-Amino-2-methyl-5-phosphomethylpyrimidine + 2 Formate + 3 H+ + NADH  (cytosol)
   Genes: 702444.3.peg.643 or 702444.3.peg.644

7. thiazole phosphate synthesis
   ATP + L-cysteine + 1-deoxy-D-xylulose 5-phosphate + L-tyrosine -> 4-Hydroxy-benzyl alcohol + 4-Methyl-5-(2-phosphoethyl)-thiazole + L-alanine + AMP + CO2 + H2O + H+ + Diphosphate  (cytosol)
   Genes: 702444.3.peg.640 and 702444.3.peg.642 and 702444.3.peg.645 and 702444.3.peg.646

8. Thiamin Pyrophosphokinase (Ec 2.7.6.2)
   ATP + Thiamin -> AMP + H+ + Thiamine diphosphate  (cytosol)
   Genes: 702444.3.peg.2892